A KEGG organism pathway
Organism: Janibacter limosus (Prokaryotes > Bacteria > Actinomycetota > Janibacter)
Derived from the reference map by orthology, which does not show that the pathway is active here.
Only part of this genome's gene assignments is listed here. (part 1 of 2)

[Reaction sequence 1]
Step 1: Pyruvate <=> (S)-2-Acetolactate. (S)-2-Acetolactate + CO2 <=> 2 Pyruvate (R00226, EC 2.2.1.6). Catalysed by acetolactate synthase I/II/III large subunit: EXU32_10135; acetolactate synthase I/III small subunit: ilvN (EXU32_10130).
Step 2: (S)-2-Acetolactate <=> 3-Hydroxy-3-methyl-2-oxobutanoic acid (R05071, EC 1.1.1.86). Catalysed by ketol-acid reductoisomerase: ilvC (EXU32_10125).
Step 3: 3-Hydroxy-3-methyl-2-oxobutanoic acid <=> (R)-2,3-Dihydroxy-3-methylbutanoate. (R)-2,3-Dihydroxy-3-methylbutanoate + NADP+ <=> 3-Hydroxy-3-methyl-2-oxobutanoic acid + NADPH + H+ (R04440, EC 1.1.1.86). Catalysed by ketol-acid reductoisomerase: ilvC.
Alternative to steps 2-3: (S)-2-Acetolactate => (R)-2,3-Dihydroxy-3-methylbutanoate. (R)-2,3-Dihydroxy-3-methylbutanoate + NADP+ <=> (S)-2-Acetolactate + NADPH + H+ (R04439, EC 1.1.1.86). Catalysed by ketol-acid reductoisomerase: ilvC.
Step 4: (R)-2,3-Dihydroxy-3-methylbutanoate <=> 3-Methyl-2-oxobutanoic acid. (R)-2,3-Dihydroxy-3-methylbutanoate <=> 3-Methyl-2-oxobutanoic acid + H2O (R04441, EC 4.2.1.9). Catalysed by dihydroxy-acid dehydratase: EXU32_10115.
Step 5: 3-Methyl-2-oxobutanoic acid <=> L-Valine. L-Valine + 2-Oxoglutarate <=> 3-Methyl-2-oxobutanoic acid + L-Glutamate (R01214, EC 2.6.1.42). Catalysed by branched-chain amino acid aminotransferase: EXU32_07495, EXU32_10105.
Step 6: New starting compound: 2-Oxobutanoate <=> (S)-2-Aceto-2-hydroxybutanoate. Pyruvate + 2-Oxobutanoate <=> (S)-2-Aceto-2-hydroxybutanoate + CO2 (R08648, EC 2.2.1.6). Catalysed by acetolactate synthase I/II/III large subunit: EXU32_10135; acetolactate synthase I/III small subunit: ilvN.
Step 7: (S)-2-Aceto-2-hydroxybutanoate <=> (R)-3-Hydroxy-3-methyl-2-oxopentanoate (R05069, EC 1.1.1.86). Catalysed by ketol-acid reductoisomerase: ilvC.
Step 8: (R)-3-Hydroxy-3-methyl-2-oxopentanoate <=> (R)-2,3-Dihydroxy-3-methylpentanoate. (R)-2,3-Dihydroxy-3-methylpentanoate + NADP+ <=> (R)-3-Hydroxy-3-methyl-2-oxopentanoate + NADPH + H+ (R05068, EC 1.1.1.86). Catalysed by ketol-acid reductoisomerase: ilvC.
Step 9: (R)-2,3-Dihydroxy-3-methylpentanoate <=> (S)-3-Methyl-2-oxopentanoic acid. (R)-2,3-Dihydroxy-3-methylpentanoate <=> (S)-3-Methyl-2-oxopentanoic acid + H2O (R05070, EC 4.2.1.9). Catalysed by dihydroxy-acid dehydratase: EXU32_10115.
Step 10: (S)-3-Methyl-2-oxopentanoic acid <=> L-Isoleucine. L-Isoleucine + 2-Oxoglutarate <=> (S)-3-Methyl-2-oxopentanoic acid + L-Glutamate (R02199, EC 2.6.1.42). Catalysed by branched-chain amino acid aminotransferase: EXU32_07495, EXU32_10105.

[Reaction sequence 2]
Step 1: L-Aspartate <=> 4-Phospho-L-aspartate. ATP + L-Aspartate <=> ADP + 4-Phospho-L-aspartate (R00480, EC 2.7.2.4). Catalysed by aspartate kinase: EXU32_01185.
Step 2: 4-Phospho-L-aspartate <=> L-Aspartate 4-semialdehyde. L-Aspartate 4-semialdehyde + Orthophosphate + NADP+ <=> 4-Phospho-L-aspartate + NADPH + H+ (R02291, EC 1.2.1.11). Catalysed by aspartate-semialdehyde dehydrogenase: EXU32_01190, EXU32_04845.
Step 3: L-Aspartate 4-semialdehyde <=> L-Homoserine. L-Homoserine + NAD+ <=> L-Aspartate 4-semialdehyde + NADH + H+ (R01773, EC 1.1.1.3). Catalysed by homoserine dehydrogenase: EXU32_10640. Alternatively: L-Homoserine + NADP+ <=> L-Aspartate 4-semialdehyde + NADPH + H+ (R01775, EC 1.1.1.3). Catalysed by homoserine dehydrogenase: EXU32_10640.
Step 4: L-Homoserine <=> O-Phospho-L-homoserine. ATP + L-Homoserine <=> ADP + O-Phospho-L-homoserine (R01771, EC 2.7.1.39). Catalysed by homoserine kinase: EXU32_10630.
Step 5: O-Phospho-L-homoserine <=> L-Threonine. O-Phospho-L-homoserine + H2O <=> L-Threonine + Orthophosphate (R01466, EC 4.2.3.1). Catalysed by threonine synthase: EXU32_10635.

[Reaction sequence 3]
Step 1: L-Valine <=> 3-Methyl-2-oxobutanoic acid. Reaction R01214 (EXU32_07495, EXU32_10105), as in step 5 of reaction sequence 1.
Step 2: 3-Methyl-2-oxobutanoic acid <=> 2-Dehydropantoate. 5,10-Methylenetetrahydrofolate + 3-Methyl-2-oxobutanoic acid + H2O <=> Tetrahydrofolate + 2-Dehydropantoate (R01226, EC 2.1.2.11). Catalysed by 3-methyl-2-oxobutanoate hydroxymethyltransferase: panB (EXU32_05240).
Step 3: 2-Dehydropantoate <=> (R)-Pantoate. (R)-Pantoate + NADP+ <=> 2-Dehydropantoate + NADPH + H+ (R02472, EC 1.1.1.169). Catalysed by 2-dehydropantoate 2-reductase: EXU32_00665, EXU32_07105.
Step 4: New starting compound: L-Aspartate <=> beta-Alanine. L-Aspartate <=> beta-Alanine + CO2 (R00489, EC 4.1.1.11). Catalysed by aspartate 1-decarboxylase: EXU32_01625.
Step 5: (R)-Pantoate + beta-Alanine <=> Pantothenate. ATP + (R)-Pantoate + beta-Alanine <=> AMP + Diphosphate + Pantothenate (R02473, EC 6.3.2.1). Catalysed by pantoate--beta-alanine ligase: EXU32_01620.

[Reaction sequence 4]
Step 1: 3-Methyl-2-oxobutanoic acid + Acetyl-CoA <=> alpha-Isopropylmalate. alpha-Isopropylmalate + CoA <=> Acetyl-CoA + 3-Methyl-2-oxobutanoic acid + H2O (R01213, EC 2.3.3.13). Catalysed by 2-isopropylmalate synthase: leuA (EXU32_04890), EXU32_10090.
Step 2: alpha-Isopropylmalate <=> (2R,3S)-3-Isopropylmalate. alpha-Isopropylmalate <=> 2-Isopropylmaleate + H2O (R03968, EC 4.2.1.33). Catalysed by 3-isopropylmalate/(R)-2-methylmalate dehydratase large subunit: leuC (EXU32_10025); 3-isopropylmalate/(R)-2-methylmalate dehydratase small subunit: leuD (EXU32_10020). Then: (2R,3S)-3-Isopropylmalate <=> 2-Isopropylmaleate + H2O (R04001, EC 4.2.1.33). Catalysed by 3-isopropylmalate/(R)-2-methylmalate dehydratase large subunit: leuC; 3-isopropylmalate/(R)-2-methylmalate dehydratase small subunit: leuD.
Step 3: (2R,3S)-3-Isopropylmalate => 4-Methyl-2-oxopentanoate. (2R,3S)-3-Isopropylmalate + NAD+ <=> (2S)-2-Isopropyl-3-oxosuccinate + NADH + H+ (R04426, EC 1.1.1.85). Catalysed by 3-isopropylmalate dehydrogenase: EXU32_10110. Then: 4-Methyl-2-oxopentanoate + CO2 <=> (2S)-2-Isopropyl-3-oxosuccinate (R01652). Non-enzymatic.

[Reaction sequence 5]
Step 1: D-Glucose 1-phosphate <=> dTDP-glucose. dTTP + D-Glucose 1-phosphate <=> Diphosphate + dTDP-glucose (R02328, EC 2.7.7.24). Catalysed by glucose-1-phosphate thymidylyltransferase: rfbA (EXU32_10755).
Step 2: dTDP-glucose <=> dTDP-4-oxo-6-deoxy-D-glucose. dTDP-glucose <=> dTDP-4-oxo-6-deoxy-D-glucose + H2O (R06513, EC 4.2.1.46). Catalysed by dTDP-glucose 4,6-dehydratase: rfbB (EXU32_10745).
Step 3: dTDP-4-oxo-6-deoxy-D-glucose <=> dTDP-4-dehydro-beta-L-rhamnose (R06514, EC 5.1.3.13). Catalysed by dTDP-4-dehydrorhamnose 3,5-epimerase/reductase: EXU32_10750.
Step 4: dTDP-4-dehydro-beta-L-rhamnose <=> dTDP-L-rhamnose. dTDP-L-rhamnose + NADP+ <=> dTDP-4-dehydro-beta-L-rhamnose + NADPH + H+ (R02777, EC 1.1.1.133). Catalysed by dTDP-4-dehydrorhamnose 3,5-epimerase/reductase: EXU32_10750.

[Reaction sequence 6]
Step 1: L-Serine <=> O-Acetyl-L-serine. L-Serine + Acetyl-CoA <=> O-Acetyl-L-serine + CoA (R00586, EC 2.3.1.30). Catalysed by serine O-acetyltransferase: cysE (EXU32_00910).
Step 2: O-Acetyl-L-serine + Hydrogen sulfide <=> L-Cysteine. O-Acetyl-L-serine + Hydrogen sulfide <=> L-Cysteine + Acetate (R00897, EC 2.5.1.47). Catalysed by cysteine synthase: cysK (EXU32_00905), EXU32_11670.

[Reaction sequence 7 (genes listed for only part of it)]
Step 1: 5-Phospho-alpha-D-ribose 1-diphosphate <=> 1-(5-Phospho-D-ribosyl)-ATP. 1-(5-Phospho-D-ribosyl)-ATP + Diphosphate <=> ATP + 5-Phospho-alpha-D-ribose 1-diphosphate (R01071, EC 2.4.2.17). Catalysed by ATP phosphoribosyltransferase: EXU32_05730.
Step 2: 1-(5-Phospho-D-ribosyl)-ATP <=> Phosphoribosyl-AMP. 1-(5-Phospho-D-ribosyl)-ATP + H2O <=> Phosphoribosyl-AMP + Diphosphate (R04035, EC 3.6.1.31). Catalysed by phosphoribosyl-ATP pyrophosphohydrolase: EXU32_05725.
Step 3: Phosphoribosyl-AMP <=> 5-(5-Phospho-D-ribosylaminoformimino)-1-(5-phosphoribosyl)-imidazole-4-carboxamide. Phosphoribosyl-AMP + H2O <=> 5-(5-Phospho-D-ribosylaminoformimino)-1-(5-phosphoribosyl)-imidazole-4-carboxamide (R04037, EC 3.5.4.19). Catalysed by phosphoribosyl-AMP cyclohydrolase: hisI (EXU32_05765).
Step 4: 5-(5-Phospho-D-ribosylaminoformimino)-1-(5-phosphoribosyl)-imidazole-4-carboxamide <=> N-(5'-Phospho-D-1'-ribulosylformimino)-5-amino-1-(5''-phospho-D-ribosyl)-4-imidazolecarboxamide. Reaction R04640.
Step 5: N-(5'-Phospho-D-1'-ribulosylformimino)-5-amino-1-(5''-phospho-D-ribosyl)-4-imidazolecarboxamide <=> D-erythro-1-(Imidazol-4-yl)glycerol 3-phosphate. N-(5'-Phospho-D-1'-ribulosylformimino)-5-amino-1-(5''-phospho-D-ribosyl)-4-imidazolecarboxamide + L-Glutamine <=> D-erythro-1-(Imidazol-4-yl)glycerol 3-phosphate + 1-(5'-Phosphoribosyl)-5-amino-4-imidazolecarboxamide + L-Glutamate (R04558, EC 4.3.2.10). Catalysed by imidazole glycerol-phosphate synthase subunit HisF: hisF (EXU32_05745).
Step 6: D-erythro-1-(Imidazol-4-yl)glycerol 3-phosphate <=> 3-(Imidazol-4-yl)-2-oxopropyl phosphate. D-erythro-1-(Imidazol-4-yl)glycerol 3-phosphate <=> 3-(Imidazol-4-yl)-2-oxopropyl phosphate + H2O (R03457, EC 4.2.1.19). Catalysed by imidazoleglycerol-phosphate dehydratase: hisB (EXU32_05270).
Step 7: 3-(Imidazol-4-yl)-2-oxopropyl phosphate <=> L-Histidinol phosphate. L-Histidinol phosphate + 2-Oxoglutarate <=> 3-(Imidazol-4-yl)-2-oxopropyl phosphate + L-Glutamate (R03243, EC 2.6.1.9). Catalysed by histidinol-phosphate aminotransferase: hisC (EXU32_00775), EXU32_05265.
Step 8: L-Histidinol phosphate <=> L-Histidinol. L-Histidinol phosphate + H2O <=> L-Histidinol + Orthophosphate (R03013, EC 3.1.3.15). Catalysed by histidinol-phosphatase: hisN (EXU32_10955).
Step 9: L-Histidinol <=> L-Histidinal. L-Histidinol + NAD+ <=> L-Histidinal + NADH + H+ (R03012, EC 1.1.1.23). Catalysed by histidinol dehydrogenase: hisD (EXU32_05260).
Step 10: L-Histidinal <=> L-Histidine. L-Histidinal + H2O + NAD+ <=> L-Histidine + NADH + H+ (R01163, EC 1.1.1.23). Catalysed by histidinol dehydrogenase: hisD.

[Reaction sequence 8 (genes listed for only part of it)]
Step 1: L-Glutamate <=> L-Glutamyl-tRNA(Glu). tRNA(Glu) + L-Glutamate + ATP <=> L-Glutamyl-tRNA(Glu) + Diphosphate + AMP (R05578, EC 6.1.1.17). Catalysed by glutamyl-tRNA synthetase: EXU32_10045.
Step 2: L-Glutamyl-tRNA(Glu) <=> (S)-4-Amino-5-oxopentanoate. L-Glutamyl-tRNA(Glu) + NADPH + H+ <=> (S)-4-Amino-5-oxopentanoate + tRNA(Glu) + NADP+ (R04109, EC 1.2.1.70). Catalysed by glutamyl-tRNA reductase: EXU32_01880.
Step 3: (S)-4-Amino-5-oxopentanoate <=> 5-Aminolevulinate. 5-Aminolevulinate <=> (S)-4-Amino-5-oxopentanoate (R02272, EC 5.4.3.8). Catalysed by glutamate-1-semialdehyde 2,1-aminomutase: hemL (EXU32_01905).
Step 4: 5-Aminolevulinate <=> Porphobilinogen. 2 5-Aminolevulinate <=> Porphobilinogen + 2 H2O (R00036, EC 4.2.1.24). Catalysed by porphobilinogen synthase: hemB (EXU32_01895).
Step 5: Porphobilinogen <=> Hydroxymethylbilane. 4 Porphobilinogen + H2O <=> Hydroxymethylbilane + 4 Ammonia (R00084, EC 2.5.1.61). Catalysed by hydroxymethylbilane synthase: hemC (EXU32_01885).
Step 6: Hydroxymethylbilane <=> Uroporphyrinogen III. Hydroxymethylbilane <=> Uroporphyrinogen III + H2O (R03165, EC 4.2.1.75). Catalysed by uroporphyrinogen-III synthase: EXU32_03615, EXU32_03635; uroporphyrinogen III methyltransferase / synthase: EXU32_01890.
Step 7: Uroporphyrinogen III <=> Coproporphyrinogen III. Uroporphyrinogen III <=> Coproporphyrinogen III + 4 CO2 (R03197, EC 4.1.1.37). Catalysed by uroporphyrinogen decarboxylase: hemE (EXU32_07640).
Step 8: Coproporphyrinogen III <=> Protoporphyrinogen IX. Reaction R03220 or R06895.
Step 9: Protoporphyrinogen IX <=> Protoporphyrin. Protoporphyrinogen IX + 3 Oxygen <=> Protoporphyrin + 3 Hydrogen peroxide (R03222, EC 1.3.3.4). Catalysed by protoporphyrinogen/coproporphyrinogen III oxidase: hemG (EXU32_07630).
Step 10: Protoporphyrin <=> Heme. Protoporphyrin + Fe2+ <=> Heme + 2 H+ (R00310, EC 4.98.1.1). Catalysed by protoporphyrin/coproporphyrin ferrochelatase: EXU32_07750.

[Reaction sequence 9 (genes listed for only part of it)]
Step 1: GTP <=> 2,5-Diamino-6-(5-phospho-D-ribosylamino)pyrimidin-4(3H)-one. GTP + 4 H2O <=> Formate + 2,5-Diamino-6-(5-phospho-D-ribosylamino)pyrimidin-4(3H)-one + 2 Orthophosphate (R00425, EC 3.5.4.25). Catalysed by 3,4-dihydroxy 2-butanone 4-phosphate synthase / GTP cyclohydrolase II: EXU32_02620.
Step 2: 2,5-Diamino-6-(5-phospho-D-ribosylamino)pyrimidin-4(3H)-one <=> 5-Amino-6-(5'-phosphoribosylamino)uracil. 2,5-Diamino-6-(5-phospho-D-ribosylamino)pyrimidin-4(3H)-one + H2O <=> 5-Amino-6-(5'-phosphoribosylamino)uracil + Ammonia (R03459, EC 3.5.4.26). Catalysed by diaminohydroxyphosphoribosylaminopyrimidine deaminase / 5-amino-6-(5-phosphoribosylamino)uracil reductase: ribD (EXU32_02610).
Step 3: 5-Amino-6-(5'-phosphoribosylamino)uracil <=> 5-Amino-6-(5'-phospho-D-ribitylamino)uracil. 5-Amino-6-(5'-phospho-D-ribitylamino)uracil + NADP+ <=> 5-Amino-6-(5'-phosphoribosylamino)uracil + NADPH + H+ (R03458, EC 1.1.1.193). Catalysed by diaminohydroxyphosphoribosylaminopyrimidine deaminase / 5-amino-6-(5-phosphoribosylamino)uracil reductase: ribD.
Step 4: 5-Amino-6-(5'-phospho-D-ribitylamino)uracil <=> 5-Amino-6-(1-D-ribitylamino)uracil. Reaction R07280.
Step 5: New starting compound: D-Ribulose 5-phosphate <=> L-3,4-Dihydroxybutan-2-one 4-phosphate. D-Ribulose 5-phosphate <=> L-3,4-Dihydroxybutan-2-one 4-phosphate + Formate (R07281, EC 4.1.99.12). Catalysed by 3,4-dihydroxy 2-butanone 4-phosphate synthase / GTP cyclohydrolase II: EXU32_02620.
Step 6: 5-Amino-6-(1-D-ribitylamino)uracil + L-3,4-Dihydroxybutan-2-one 4-phosphate <=> 6,7-Dimethyl-8-(D-ribityl)lumazine. 5-Amino-6-(1-D-ribitylamino)uracil + L-3,4-Dihydroxybutan-2-one 4-phosphate <=> 6,7-Dimethyl-8-(D-ribityl)lumazine + 2 H2O + Orthophosphate (R04457, EC 2.5.1.78). Catalysed by 6,7-dimethyl-8-ribityllumazine synthase: EXU32_02625.
Step 7: 6,7-Dimethyl-8-(D-ribityl)lumazine <=> Riboflavin. 2 6,7-Dimethyl-8-(D-ribityl)lumazine <=> Riboflavin + 5-Amino-6-(1-D-ribitylamino)uracil (R00066, EC 2.5.1.9). Catalysed by riboflavin synthase: EXU32_02615.
Step 8: Riboflavin <=> FMN. ATP + Riboflavin <=> ADP + FMN (R00549, EC 2.7.1.26). Catalysed by riboflavin kinase / FMN adenylyltransferase: EXU32_09290.
Step 9: FMN <=> FAD. ATP + FMN <=> Diphosphate + FAD (R00161, EC 2.7.7.2). Catalysed by riboflavin kinase / FMN adenylyltransferase: EXU32_09290.

[Reaction sequence 10 (genes listed for only part of it)]
Step 1: D-Glyceraldehyde 3-phosphate + Pyruvate <=> 1-Deoxy-D-xylulose 5-phosphate. Pyruvate + D-Glyceraldehyde 3-phosphate <=> 1-Deoxy-D-xylulose 5-phosphate + CO2 (R05636, EC 2.2.1.7). Catalysed by 1-deoxy-D-xylulose-5-phosphate synthase: dxs (EXU32_07685).
Step 2: 1-Deoxy-D-xylulose 5-phosphate <=> 2-C-Methyl-D-erythritol 4-phosphate. 2-C-Methyl-D-erythritol 4-phosphate + NADP+ <=> 1-Deoxy-D-xylulose 5-phosphate + NADPH + H+ (R05688, EC 1.1.1.267). Catalysed by 1-deoxy-D-xylulose-5-phosphate reductoisomerase: EXU32_09565.
Step 3: 2-C-Methyl-D-erythritol 4-phosphate <=> 4-(Cytidine 5'-diphospho)-2-C-methyl-D-erythritol. 2-C-Methyl-D-erythritol 4-phosphate + CTP <=> 4-(Cytidine 5'-diphospho)-2-C-methyl-D-erythritol + Diphosphate (R05633, EC 2.7.7.60). Catalysed by 2-C-methyl-D-erythritol 4-phosphate cytidylyltransferase: EXU32_13780.
Step 4: 4-(Cytidine 5'-diphospho)-2-C-methyl-D-erythritol <=> 2-Phospho-4-(cytidine 5'-diphospho)-2-C-methyl-D-erythritol. 4-(Cytidine 5'-diphospho)-2-C-methyl-D-erythritol + ATP <=> 2-Phospho-4-(cytidine 5'-diphospho)-2-C-methyl-D-erythritol + ADP (R05634, EC 2.7.1.148). Catalysed by 4-diphosphocytidyl-2-C-methyl-D-erythritol kinase: EXU32_01975.
Step 5: 2-Phospho-4-(cytidine 5'-diphospho)-2-C-methyl-D-erythritol <=> 2-C-Methyl-D-erythritol 2,4-cyclodiphosphate. 2-Phospho-4-(cytidine 5'-diphospho)-2-C-methyl-D-erythritol <=> 2-C-Methyl-D-erythritol 2,4-cyclodiphosphate + CMP (R05637, EC 4.6.1.12). Catalysed by 2-C-methyl-D-erythritol 2,4-cyclodiphosphate synthase: EXU32_13770.
Step 6: 2-C-Methyl-D-erythritol 2,4-cyclodiphosphate <=> 1-Hydroxy-2-methyl-2-butenyl 4-diphosphate. 2-C-Methyl-D-erythritol 2,4-cyclodiphosphate + 2 Reduced ferredoxin <=> 1-Hydroxy-2-methyl-2-butenyl 4-diphosphate + H2O + 2 Oxidized ferredoxin (R08689, EC 1.17.7.1). Catalysed by (E)-4-hydroxy-3-methylbut-2-enyl-diphosphate synthase: EXU32_09555. Alternatively: 1-Hydroxy-2-methyl-2-butenyl 4-diphosphate + H2O + Oxidized flavodoxin <=> 2-C-Methyl-D-erythritol 2,4-cyclodiphosphate + Reduced flavodoxin (R10859, EC 1.17.7.3). Catalysed by (E)-4-hydroxy-3-methylbut-2-enyl-diphosphate synthase: EXU32_09555.
Step 7: 1-Hydroxy-2-methyl-2-butenyl 4-diphosphate <=> Isopentenyl diphosphate. 1-Hydroxy-2-methyl-2-butenyl 4-diphosphate + 2 Reduced ferredoxin + 2 H+ <=> Isopentenyl diphosphate + 2 Oxidized ferredoxin + H2O (R05884, EC 1.17.7.4). Catalysed by 4-hydroxy-3-methylbut-2-en-1-yl diphosphate reductase: EXU32_11805.
Step 8: Isopentenyl diphosphate <=> Dimethylallyl diphosphate. Reaction R01123.

[Reaction sequence 11 (genes listed for only part of it)]
Step 1: L-Aspartate <=> 4-Phospho-L-aspartate. Reaction R00480 (EXU32_01185), as in step 1 of reaction sequence 2.
Step 2: 4-Phospho-L-aspartate <=> L-Aspartate 4-semialdehyde. Reaction R02291 (EXU32_01190, EXU32_04845), as in step 2 of reaction sequence 2.
Step 3: L-Aspartate 4-semialdehyde <=> (2S,4S)-4-Hydroxy-2,3,4,5-tetrahydrodipicolinate. L-Aspartate 4-semialdehyde + Pyruvate <=> (2S,4S)-4-Hydroxy-2,3,4,5-tetrahydrodipicolinate + H2O (R10147, EC 4.3.3.7). Catalysed by 4-hydroxy-tetrahydrodipicolinate synthase: dapA (EXU32_04370), dapA (EXU32_07025), EXU32_08400.
Step 4: (2S,4S)-4-Hydroxy-2,3,4,5-tetrahydrodipicolinate <=> 2,3,4,5-Tetrahydrodipicolinate. 2,3,4,5-Tetrahydrodipicolinate + NAD+ + H2O <=> (2S,4S)-4-Hydroxy-2,3,4,5-tetrahydrodipicolinate + NADH + H+ (R04198, EC 1.17.1.8). Catalysed by 4-hydroxy-tetrahydrodipicolinate reductase: EXU32_04320. Alternatively: 2,3,4,5-Tetrahydrodipicolinate + NADP+ + H2O <=> (2S,4S)-4-Hydroxy-2,3,4,5-tetrahydrodipicolinate + NADPH + H+ (R04199, EC 1.17.1.8). Catalysed by 4-hydroxy-tetrahydrodipicolinate reductase: EXU32_04320.
Step 5: 2,3,4,5-Tetrahydrodipicolinate <=> LL-2,6-Diaminoheptanedioate. Reaction R07613.
Step 6: LL-2,6-Diaminoheptanedioate <=> meso-2,6-Diaminoheptanedioate (R02735, EC 5.1.1.7). Catalysed by diaminopimelate epimerase: EXU32_04530.
Step 7: meso-2,6-Diaminoheptanedioate <=> L-Lysine. meso-2,6-Diaminoheptanedioate <=> L-Lysine + CO2 (R00451, EC 4.1.1.20). Catalysed by diaminopimelate decarboxylase: lysA (EXU32_10645).

[Reaction sequence 12 (genes listed for only part of it)]
Step 1: Chorismate <=> Isochorismate (R01717, EC 5.4.4.2). Catalysed by menaquinone-specific isochorismate synthase: EXU32_12660.
Step 2: Isochorismate <=> 2-Succinyl-5-enolpyruvyl-6-hydroxy-3-cyclohexene-1-carboxylate. Isochorismate + 2-Oxoglutarate <=> 2-Succinyl-5-enolpyruvyl-6-hydroxy-3-cyclohexene-1-carboxylate + CO2 (R08165, EC 2.2.1.9). Catalysed by 2-succinyl-5-enolpyruvyl-6-hydroxy-3-cyclohexene-1-carboxylate synthase: menD (EXU32_12665).
Step 3: 2-Succinyl-5-enolpyruvyl-6-hydroxy-3-cyclohexene-1-carboxylate <=> (1R,6R)-6-Hydroxy-2-succinylcyclohexa-2,4-diene-1-carboxylate. Reaction R08166.
Step 4: (1R,6R)-6-Hydroxy-2-succinylcyclohexa-2,4-diene-1-carboxylate <=> 2-Succinylbenzoate. 2-Succinylbenzoate + H2O <=> (1R,6R)-6-Hydroxy-2-succinylcyclohexa-2,4-diene-1-carboxylate (R04031, EC 4.2.1.113). Catalysed by o-succinylbenzoate synthase: EXU32_12675.
Step 5: 2-Succinylbenzoate <=> 2-Succinylbenzoyl-CoA. ATP + 2-Succinylbenzoate + CoA <=> AMP + Diphosphate + 2-Succinylbenzoyl-CoA (R04030, EC 6.2.1.26). Catalysed by o-succinylbenzoate---CoA ligase: EXU32_12755.
Step 6: 2-Succinylbenzoyl-CoA <=> 1,4-Dihydroxy-2-naphthoyl-CoA. 2-Succinylbenzoyl-CoA <=> 1,4-Dihydroxy-2-naphthoyl-CoA + H2O (R07263, EC 4.1.3.36). Catalysed by naphthoate synthase: EXU32_12705.
Step 7: 1,4-Dihydroxy-2-naphthoyl-CoA <=> 1,4-Dihydroxy-2-naphthoate. Reaction R07262.
Step 8: 1,4-Dihydroxy-2-naphthoate + all-trans-Polyprenyl diphosphate <=> Demethylmenaquinol. all-trans-Polyprenyl diphosphate + 1,4-Dihydroxy-2-naphthoate <=> Demethylmenaquinol + Diphosphate + CO2 (R10757, EC 2.5.1.74). Catalysed by 1,4-dihydroxy-2-naphthoate polyprenyltransferase: EXU32_12760.
Step 9: Demethylmenaquinol <=> Menaquinol. Demethylmenaquinol + S-Adenosyl-L-methionine <=> Menaquinol + S-Adenosyl-L-homocysteine (R09736, EC 2.1.1.163). Catalysed by demethylmenaquinone methyltransferase / 2-methoxy-6-polyprenyl-1,4-benzoquinol methylase: EXU32_12655.

[Reaction sequence 13 (genes listed for only part of it)]
Step 1: Phosphoenolpyruvate + D-Erythrose 4-phosphate <=> 2-Dehydro-3-deoxy-D-arabino-heptonate 7-phosphate. Phosphoenolpyruvate + D-Erythrose 4-phosphate + H2O <=> 2-Dehydro-3-deoxy-D-arabino-heptonate 7-phosphate + Orthophosphate (R01826, EC 2.5.1.54). Catalysed by 3-deoxy-7-phosphoheptulonate synthase: EXU32_07860.
Step 2: 2-Dehydro-3-deoxy-D-arabino-heptonate 7-phosphate <=> 3-Dehydroquinate. 2-Dehydro-3-deoxy-D-arabino-heptonate 7-phosphate <=> 3-Dehydroquinate + Orthophosphate (R03083, EC 4.2.3.4). Catalysed by 3-dehydroquinate synthase: EXU32_05545.
Step 3: 3-Dehydroquinate <=> 3-Dehydroshikimate. 3-Dehydroquinate <=> 3-Dehydroshikimate + H2O (R03084, EC 4.2.1.10). Catalysed by 3-dehydroquinate dehydratase II: aroQ (EXU32_00930).
Step 4: 3-Dehydroshikimate <=> Shikimate. Reaction R02413.
Step 5: Shikimate <=> Shikimate 3-phosphate. ATP + Shikimate <=> ADP + Shikimate 3-phosphate (R02412, EC 2.7.1.71). Catalysed by shikimate kinase: EXU32_05540.
Step 6: Shikimate 3-phosphate <=> 5-O-(1-Carboxyvinyl)-3-phosphoshikimate. Phosphoenolpyruvate + Shikimate 3-phosphate <=> Orthophosphate + 5-O-(1-Carboxyvinyl)-3-phosphoshikimate (R03460, EC 2.5.1.19). Catalysed by 3-phosphoshikimate 1-carboxyvinyltransferase: aroA (EXU32_10945).
Step 7: 5-O-(1-Carboxyvinyl)-3-phosphoshikimate <=> Chorismate. 5-O-(1-Carboxyvinyl)-3-phosphoshikimate <=> Chorismate + Orthophosphate (R01714, EC 4.2.3.5). Catalysed by chorismate synthase: EXU32_05535.

[Reaction sequence 14 (genes listed for only part of it)]
Step 1: Ammonia <=> L-Glutamine. ATP + L-Glutamate + Ammonia <=> ADP + Orthophosphate + L-Glutamine (R00253, EC 6.3.1.2). Catalysed by glutamine synthetase: EXU32_05250, glnA (EXU32_08145).
Step 2: L-Glutamine <=> Carbamoyl phosphate. 2 ATP + L-Glutamine + HCO3- + H2O <=> 2 ADP + Orthophosphate + L-Glutamate + Carbamoyl phosphate (R00575, EC 6.3.5.5). Catalysed by carbamoyl-phosphate synthase large subunit: carB (EXU32_05640); carbamoyl-phosphate synthase small subunit: carA (EXU32_05635).
Step 3: Carbamoyl phosphate <=> L-Citrulline. Carbamoyl phosphate + L-Ornithine <=> Orthophosphate + L-Citrulline (R01398, EC 2.1.3.3). Catalysed by ornithine carbamoyltransferase: argF (EXU32_05355).
Step 4: L-Citrulline <=> N-(L-Arginino)succinate. ATP + L-Citrulline + L-Aspartate <=> AMP + Diphosphate + N-(L-Arginino)succinate (R01954, EC 6.3.4.5). Catalysed by argininosuccinate synthase: argG (EXU32_05085).
Step 5: N-(L-Arginino)succinate <=> L-Arginine. N-(L-Arginino)succinate <=> Fumarate + L-Arginine (R01086, EC 4.3.2.1). Catalysed by argininosuccinate lyase: argH (EXU32_05365).
Step 6: L-Arginine <=> CO2 + Ammonia. Reaction R13308.

[Reaction sequence 15 (genes listed for only part of it)]
Step 1: Acetyl-CoA + Oxaloacetate <=> Citrate. Citrate + CoA <=> Acetyl-CoA + H2O + Oxaloacetate (R00351, EC 2.3.3.1). Catalysed by citrate synthase: EXU32_11450, EXU32_13020.
Step 2: Citrate <=> cis-Aconitate. Citrate <=> cis-Aconitate + H2O (R01325, EC 4.2.1.3). Catalysed by aconitate hydratase: EXU32_07695.
Step 3: cis-Aconitate <=> Isocitrate. Isocitrate <=> cis-Aconitate + H2O (R01900, EC 4.2.1.3). Catalysed by aconitate hydratase: EXU32_07695.
Step 4: Isocitrate <=> Glyoxylate. Reaction R00479.
Step 5: Acetyl-CoA + Glyoxylate => (S)-Malate. Reaction R00472 or R00473 then R10612.
Step 6: (S)-Malate <=> Oxaloacetate. (S)-Malate + NAD+ <=> Oxaloacetate + NADH + H+ (R00342, EC 1.1.1.37). Catalysed by malate dehydrogenase: EXU32_02665.

[Reaction sequence 16]
Step 1: Chorismate <=> Prephenate (R01715, EC 5.4.99.5). Catalysed by chorismate mutase: EXU32_09910.
Step 2: Prephenate <=> Phenylpyruvate. Prephenate <=> Phenylpyruvate + H2O + CO2 (R01373, EC 4.2.1.51). Catalysed by prephenate dehydratase: pheA (EXU32_15050).
Step 3: Phenylpyruvate <=> L-Phenylalanine. L-Phenylalanine + 2-Oxoglutarate <=> Phenylpyruvate + L-Glutamate (R00694, EC 2.6.1.9). Catalysed by histidinol-phosphate aminotransferase: hisC, EXU32_05265.

[Reaction sequence 17]
Step 1: Dimethylallyl diphosphate + Isopentenyl diphosphate <=> Geranyl diphosphate. Dimethylallyl diphosphate + Isopentenyl diphosphate <=> Diphosphate + Geranyl diphosphate (R01658, EC 2.5.1.1). Catalysed by geranylgeranyl diphosphate synthase, type I: EXU32_07840.
Step 2: Geranyl diphosphate + Isopentenyl diphosphate <=> trans,trans-Farnesyl diphosphate. Geranyl diphosphate + Isopentenyl diphosphate <=> Diphosphate + trans,trans-Farnesyl diphosphate (R02003, EC 2.5.1.10). Catalysed by geranylgeranyl diphosphate synthase, type I: EXU32_07840.
Step 3: trans,trans-Farnesyl diphosphate + Isopentenyl diphosphate <=> Geranylgeranyl diphosphate. trans,trans-Farnesyl diphosphate + Isopentenyl diphosphate <=> Diphosphate + Geranylgeranyl diphosphate (R02061, EC 2.5.1.29). Catalysed by geranylgeranyl diphosphate synthase, type I: EXU32_07840.

[Reaction sequence 18 (genes listed for only part of it)]
Step 1: D-Glucose 1-phosphate <=> ADP-glucose. ATP + D-Glucose 1-phosphate <=> Diphosphate + ADP-glucose (R00948, EC 2.7.7.27). Catalysed by glucose-1-phosphate adenylyltransferase: glgC (EXU32_06235).
Step 2: ADP-glucose <=> Amylose. Reaction R02421.
Step 3: Amylose <=> Starch (R02110, EC 2.4.1.18). Catalysed by 1,4-alpha-glucan branching enzyme: glgB (EXU32_10410).
Step 4: Starch <=> Maltodextrin. Starch + n H2O <=> (n+1) Maltodextrin (R11261, EC 3.2.1.68). Catalysed by isoamylase: glgX (EXU32_10390).
Step 5: Maltodextrin <=> 1-alpha-D-[(1->4)-alpha-D-Glucosyl](n-1)-alpha-D-glucopyranoside. Reaction R01824.
Step 6: 1-alpha-D-[(1->4)-alpha-D-Glucosyl](n-1)-alpha-D-glucopyranoside <=> alpha,alpha-Trehalose. Reaction R11256.

[Further reactions]
OPC8-CoA <=> trans-2-Enoyl-OPC8-CoA. OPC8-CoA + FAD <=> trans-2-Enoyl-OPC8-CoA + FADH2 (R07888, EC 1.3.3.6). Catalysed by acyl-CoA oxidase: EXU32_07415.
3-Oxo-OPC8-CoA <=> OPC6-CoA. OPC6-CoA + Acetyl-CoA <=> CoA + 3-Oxo-OPC8-CoA (R07891, EC 2.3.1.16). Catalysed by acetyl-CoA acyltransferase: EXU32_13220.
OPC6-CoA <=> trans-2-Enoyl-OPC6-CoA. OPC6-CoA + FAD <=> trans-2-Enoyl-OPC6-CoA + FADH2 (R07892, EC 1.3.3.6). Catalysed by acyl-CoA oxidase: EXU32_07415.
3-Oxo-OPC6-CoA <=> OPC4-CoA. OPC4-CoA + Acetyl-CoA <=> CoA + 3-Oxo-OPC6-CoA (R07895, EC 2.3.1.16). Catalysed by acetyl-CoA acyltransferase: EXU32_13220.
OPC4-CoA <=> trans-2-Enoyl-OPC4-CoA. OPC4-CoA + FAD <=> trans-2-Enoyl-OPC4-CoA + FADH2 (R07896, EC 1.3.3.6). Catalysed by acyl-CoA oxidase: EXU32_07415.
3-Oxo-OPC4-CoA <=> (+)-7-Isojasmonic acid CoA. (+)-7-Isojasmonic acid CoA + Acetyl-CoA <=> CoA + 3-Oxo-OPC4-CoA (R07899, EC 2.3.1.16). Catalysed by acetyl-CoA acyltransferase: EXU32_13220.
Acetyl-CoA <=> Acetoacetyl-CoA. 2 Acetyl-CoA <=> CoA + Acetoacetyl-CoA (R00238, EC 2.3.1.16, 2.3.1.9). Catalysed by acetyl-CoA C-acetyltransferase: EXU32_03385, EXU32_07370, EXU32_10450, EXU32_12320, EXU32_14820, EXU32_15120, EXU32_15840; acetyl-CoA acyltransferase: EXU32_13220.
2-Phosphoglycolate <=> Glycolate. 2-Phosphoglycolate + H2O <=> Glycolate + Orthophosphate (R01334, EC 3.1.3.18). Catalysed by phosphoglycolate phosphatase: EXU32_03690.
Glycolate + Oxygen <=> Glyoxylate + Hydrogen peroxide (R00475, EC 1.1.3.15). Catalysed by glycolate dehydrogenase FAD-linked subunit: EXU32_01785.
Hydrogen peroxide <=> Oxygen. 2 Hydrogen peroxide <=> Oxygen + 2 H2O (R00009, EC 1.11.1.6). Catalysed by catalase: EXU32_05310.
Glycine <=> L-Serine. 5,10-Methylenetetrahydrofolate + Glycine + H2O <=> Tetrahydrofolate + L-Serine (R00945, EC 2.1.2.1). Catalysed by glycine hydroxymethyltransferase: EXU32_10595.
Glycine <=> Ammonia. Glycine + Tetrahydrofolate + NAD+ <=> 5,10-Methylenetetrahydrofolate + Ammonia + CO2 + NADH + H+ (R01221, EC 1.4.1.27). Catalysed by glycine cleavage system P protein (glycine dehydrogenase): gcvP (EXU32_06880); dihydrolipoyl dehydrogenase: lpdA (EXU32_04255), lpdA (EXU32_08090); glycine cleavage system T protein (aminomethyltransferase): gcvT (EXU32_08080); glycine cleavage system H protein: gcvH (EXU32_06855).
2-Methoxy-6-all-trans-polyprenyl-1,4-benzoquinol <=> 5-Methoxy-2-methyl-3-(all-trans-polyprenyl)benzene-1,4-diol. S-Adenosyl-L-methionine + 2-Methoxy-6-all-trans-polyprenyl-1,4-benzoquinol <=> S-Adenosyl-L-homocysteine + 5-Methoxy-2-methyl-3-(all-trans-polyprenyl)benzene-1,4-diol (R09737, EC 2.1.1.201). Catalysed by demethylmenaquinone methyltransferase / 2-methoxy-6-polyprenyl-1,4-benzoquinol methylase: EXU32_12655.
D-Fructose 6-phosphate <=> D-Mannose 6-phosphate. D-Mannose 6-phosphate <=> D-Fructose 6-phosphate (R00772, EC 5.3.1.8). Catalysed by mannose-6-phosphate isomerase: EXU32_13835.
D-Mannose 6-phosphate <=> D-Mannose 1-phosphate (R01818, EC 5.4.2.8). Catalysed by phosphomannomutase: EXU32_02890, EXU32_03205.
D-Mannose 1-phosphate <=> GDP-mannose. GTP + D-Mannose 1-phosphate <=> Diphosphate + GDP-mannose (R00885, EC 2.7.7.13). Catalysed by mannose-1-phosphate guanylyltransferase: EXU32_05855; mannose-1-phosphate guanylyltransferase: EXU32_02825.
Uroporphyrinogen III <=> Precorrin 2. 2 S-Adenosyl-L-methionine + Uroporphyrinogen III <=> 2 S-Adenosyl-L-homocysteine + Precorrin 2 (R03194, EC 2.1.1.107). Catalysed by uroporphyrin-III C-methyltransferase: cobA (EXU32_09460); uroporphyrinogen III methyltransferase / synthase: EXU32_01890.
Indoleglycerol phosphate <=> Indole. Indoleglycerol phosphate <=> Indole + D-Glyceraldehyde 3-phosphate (R02340, EC 4.2.1.20). Catalysed by tryptophan synthase alpha chain: EXU32_05790; tryptophan synthase beta chain: trpB (EXU32_05785).
L-Methionine <=> S-Adenosyl-L-methionine. Orthophosphate + Diphosphate + S-Adenosyl-L-methionine <=> ATP + L-Methionine + H2O (R00177, EC 2.5.1.6). Catalysed by S-adenosylmethionine synthetase: EXU32_05680.
Chorismate <=> Anthranilate. Chorismate + Ammonia <=> Anthranilate + Pyruvate + H2O (R00985, EC 4.1.3.27). Catalysed by anthranilate synthase component I: EXU32_05770.
Chorismate <=> Anthranilate. Chorismate + L-Glutamine <=> Anthranilate + Pyruvate + L-Glutamate (R00986, EC 4.1.3.27). Catalysed by anthranilate synthase component I: EXU32_05770.
Anthranilate <=> N-(5-Phospho-D-ribosyl)anthranilate. N-(5-Phospho-D-ribosyl)anthranilate + Diphosphate <=> Anthranilate + 5-Phospho-alpha-D-ribose 1-diphosphate (R01073, EC 2.4.2.18). Catalysed by anthranilate phosphoribosyltransferase: trpD (EXU32_07945).
1-(2-Carboxyphenylamino)-1-deoxy-D-ribulose 5-phosphate <=> Indoleglycerol phosphate. 1-(2-Carboxyphenylamino)-1-deoxy-D-ribulose 5-phosphate <=> Indoleglycerol phosphate + CO2 + H2O (R03508, EC 4.1.1.48). Catalysed by indole-3-glycerol phosphate synthase: trpC (EXU32_05780).
Indoleglycerol phosphate <=> L-Tryptophan. L-Serine + Indoleglycerol phosphate <=> L-Tryptophan + D-Glyceraldehyde 3-phosphate + H2O (R02722, EC 4.2.1.20). Catalysed by tryptophan synthase alpha chain: EXU32_05790; tryptophan synthase beta chain: trpB.
Fe-coproporphyrin III <=> Heme. Fe-coproporphyrin III + 2 Hydrogen peroxide <=> Heme + 2 CO2 + 4 H2O (R11522, EC 1.3.98.5). Catalysed by hydrogen peroxide-dependent heme synthase: EXU32_07625.
L-Arogenate <=> L-Phenylalanine. L-Arogenate <=> L-Phenylalanine + H2O + CO2 (R00691, EC 4.2.1.51). Catalysed by prephenate dehydratase: pheA.
L-Histidine => Hercynine. L-Histidine + 3 S-Adenosyl-L-methionine + H+ <=> Hercynine + 3 S-Adenosyl-L-homocysteine (R01169, EC 2.1.1.44). Catalysed by L-histidine Nalpha-methyltransferase: egtD (EXU32_14490).
trans,trans-Farnesyl diphosphate <=> di-trans,poly-cis-Undecaprenyl diphosphate. trans,trans-Farnesyl diphosphate + 8 Isopentenyl diphosphate <=> di-trans,poly-cis-Undecaprenyl diphosphate + 8 Diphosphate (R06447, EC 2.5.1.31). Catalysed by undecaprenyl diphosphate synthase: EXU32_04910.
Acyl-carrier protein + Malonyl-CoA <=> Malonyl-[acyl-carrier protein]. Malonyl-CoA + Acyl-carrier protein <=> CoA + Malonyl-[acyl-carrier protein] (R01626, EC 2.3.1.39). Catalysed by [acyl-carrier-protein] S-malonyltransferase: EXU32_05075.
Ultra-long-chain mono-unsaturated trans-2-enoyl-[acyl-carrier protein] <=> Ultra-long-chain mono-unsaturated acyl-[acyl-carrier protein]. Ultra-long-chain mono-unsaturated acyl-[acyl-carrier protein] + NAD+ <=> Ultra-long-chain mono-unsaturated trans-2-enoyl-[acyl-carrier protein] + NADH + H+ (R13269, EC 1.3.1.118). Catalysed by meromycolic acid enoyl-[acyl-carrier protein] reductase: fabI (EXU32_06225).
Ultra-long-chain di-unsaturated trans-2-enoyl-[acyl-carrier protein] <=> Ultra-long-chain di-unsaturated acyl-[acyl-carrier protein]. Ultra-long-chain di-unsaturated acyl-[acyl-carrier protein] + NAD+ <=> Ultra-long-chain di-unsaturated trans-2-enoyl-[acyl-carrier protein] + NADH + H+ (R13273, EC 1.3.1.118). Catalysed by meromycolic acid enoyl-[acyl-carrier protein] reductase: fabI.
Acetyl-CoA <=> Malonyl-CoA. ATP + Acetyl-CoA + HCO3- <=> ADP + Orthophosphate + Malonyl-CoA (R00742, EC 6.4.1.2). Catalysed by acetyl-CoA carboxylase biotin carboxyl carrier protein: EXU32_15630; acetyl-CoA/propionyl-CoA/long-chain acyl-CoA carboxylase, biotin carboxylase, biotin carboxyl carrier protein: EXU32_02915; acetyl-CoA/propionyl-CoA carboxylase carboxyl transferase subunit: EXU32_05055.
Acetaldehyde <=> Acetate. Acetaldehyde + NAD+ + H2O <=> Acetate + NADH + H+ (R00710, EC 1.2.1.3). Catalysed by aldehyde dehydrogenase (NAD+): EXU32_13280.
Acetate <=> Acetyl-CoA. ATP + Acetate + CoA <=> AMP + Diphosphate + Acetyl-CoA (R00235, EC 6.2.1.1). Catalysed by acetyl-CoA synthetase: acs (EXU32_01330), EXU32_04315.
Propanoyl-CoA + Acetyl-CoA <=> 2-Methylacetoacetyl-CoA. Propanoyl-CoA + Acetyl-CoA <=> CoA + 2-Methylacetoacetyl-CoA (R00927, EC 2.3.1.16). Catalysed by acetyl-CoA acyltransferase: EXU32_13220.
Acetaldehyde <=> Acetate. Acetaldehyde + NADP+ + H2O <=> Acetate + NADPH + H+ (R00711, EC 1.2.1.-). Catalysed by aldehyde dehydrogenase: EXU32_00570.
Malonyl-CoA <=> Dodecanoyl-[acyl-carrier protein]. Malonyl-CoA + Acetyl-CoA <=> Dodecanoyl-[acyl-carrier protein] (R11671). Catalysed by 3-oxoacyl-[acyl-carrier protein] reductase: EXU32_00240, EXU32_04780, EXU32_07365, EXU32_11320, EXU32_12350, EXU32_13100; [acyl-carrier-protein] S-malonyltransferase: EXU32_05075.
Pyruvate <=> Phosphoenolpyruvate. ATP + Pyruvate <=> ADP + Phosphoenolpyruvate (R00200, EC 2.7.1.40). Catalysed by pyruvate kinase: pyk (EXU32_05815).
Pyruvate <=> Acetyl-CoA. Pyruvate + CoA + NAD+ <=> Acetyl-CoA + CO2 + NADH + H+ (R00209, EC 1.2.1.104). Catalysed by pyruvate dehydrogenase E1 component: aceE (EXU32_05105); dihydrolipoyl dehydrogenase: lpdA; pyruvate dehydrogenase E2 component (dihydrolipoyllysine-residue acetyltransferase): sucB (EXU32_08095).

This pathway is Biosynthesis of secondary metabolites - Janibacter limosus.
KEGG pathway jli01110
Class: Pathway map
